Folate transport and metabolism - Burkholderia thailandensis 2003015869
KEGG pathway btha04981
Organism: Burkholderia thailandensis 2003015869 (Prokaryotes > Bacteria > Betaproteobacteria > Burkholderia)
Genes are placed on KEGG's reference pathway by orthology. The organism may not use every step.
Class: Organismal Systems > Digestive system

Genes:
DR62_1423: 5-formyltetrahydrofolate cyclo-ligase [K01934; EC 6.3.3.2]
DR62_177: diacylglycerol kinase [K00287; EC 1.5.1.3]
glyA (DR62_4326): serine hydroxymethyltransferase [K00600; EC 2.1.2.1]
glyA (DR62_483): serine hydroxymethyltransferase [K00600; EC 2.1.2.1]
thyA (DR62_171): thymidylate synthase [K00560; EC 2.1.1.45]
DR62_3664: thymidylate synthase [K00560; EC 2.1.1.45]
DR62_1551: methionine synthase [K00548; EC 2.1.1.13]
DR62_1552: 5-methyltetrahydrofolate--homocysteine methyltransferase [K00548; EC 2.1.1.13]
